# Microbial metabolism in diverse environments - Hymenobacter volaticus (part 1 of 2)
KEGG pathway hvl01120
Organism: Hymenobacter volaticus (Prokaryotes > Bacteria > Bacteroidota > Hymenobacter)
Derived from the reference map by orthology, which does not show that the pathway is active here.
Class: Pathway map

Phosphate acetyltransferase-acetate kinase pathway, acetyl-CoA => acetate (module M00579, complete in this genome)
Step 1: Acetyl-CoA <=> Acetyl phosphate. Acetyl-CoA + Orthophosphate <=> CoA + Acetyl phosphate (R00230, EC 2.3.1.8). Catalysed by phosphate acetyltransferase: pta (MUN86_22205).
Step 2: Acetyl phosphate <=> Acetate. ATP + Acetate <=> ADP + Acetyl phosphate (R00315, EC 2.7.2.1). Catalysed by acetate kinase: MUN86_22210.

Reductive pentose phosphate cycle (Calvin cycle) (module M00165, partly present)
Step 1: CO2 + D-Ribulose 1,5-bisphosphate <=> 3-Phospho-D-glycerate. Reaction R00024. No gene is listed for this step.
Step 2: 3-Phospho-D-glycerate <=> 3-Phospho-D-glyceroyl phosphate. ATP + 3-Phospho-D-glycerate <=> ADP + 3-Phospho-D-glyceroyl phosphate (R01512, EC 2.7.2.3). Catalysed by phosphoglycerate kinase: MUN86_07055.
Step 3: 3-Phospho-D-glyceroyl phosphate <=> D-Glyceraldehyde 3-phosphate. D-Glyceraldehyde 3-phosphate + Orthophosphate + NAD+ <=> 3-Phospho-D-glyceroyl phosphate + NADH + H+ (R01061, EC 1.2.1.12). Catalysed by glyceraldehyde 3-phosphate dehydrogenase (phosphorylating): gap (MUN86_13460), MUN86_29230.
Step 4: D-Glyceraldehyde 3-phosphate <=> Glycerone phosphate (R01015, EC 5.3.1.1). Catalysed by triosephosphate isomerase (TIM): tpiA (MUN86_02285).
Step 5: D-Glyceraldehyde 3-phosphate + Glycerone phosphate <=> D-Fructose 1,6-bisphosphate. D-Fructose 1,6-bisphosphate <=> Glycerone phosphate + D-Glyceraldehyde 3-phosphate (R01068, EC 4.1.2.13). Catalysed by fructose-bisphosphate aldolase, class II: fbaA (MUN86_03830).
Step 6: D-Fructose 1,6-bisphosphate <=> D-Fructose 6-phosphate. D-Fructose 1,6-bisphosphate + H2O <=> D-Fructose 6-phosphate + Orthophosphate (R00762, EC 3.1.3.11). Catalysed by fructose-1,6-bisphosphatase I: fbp (MUN86_09925).
Step 7: D-Fructose 6-phosphate + D-Glyceraldehyde 3-phosphate <=> D-Erythrose 4-phosphate + D-Xylulose 5-phosphate (R01067, EC 2.2.1.1). Catalysed by transketolase: tkt (MUN86_06850), MUN86_13925, MUN86_13940.
Step 8: D-Erythrose 4-phosphate + Glycerone phosphate <=> Sedoheptulose 1,7-bisphosphate. Sedoheptulose 1,7-bisphosphate <=> Glycerone phosphate + D-Erythrose 4-phosphate (R01829, EC 4.1.2.13). Catalysed by fructose-bisphosphate aldolase, class II: fbaA.
Step 9: From the product of step 7: D-Erythrose 4-phosphate + D-Fructose 6-phosphate <=> Sedoheptulose 7-phosphate + D-Glyceraldehyde 3-phosphate. Sedoheptulose 7-phosphate + D-Glyceraldehyde 3-phosphate <=> D-Erythrose 4-phosphate + D-Fructose 6-phosphate (R08575, EC 2.2.1.2). Catalysed by transaldolase: fsa (MUN86_08575); transaldolase / glucose-6-phosphate isomerase: MUN86_06845.
Step 10: From the product of step 8: Sedoheptulose 1,7-bisphosphate <=> Sedoheptulose 7-phosphate. Reaction R01845. No gene is listed for this step.
Step 11: Sedoheptulose 7-phosphate + D-Glyceraldehyde 3-phosphate <=> D-Ribose 5-phosphate + D-Xylulose 5-phosphate (R01641, EC 2.2.1.1). Catalysed by transketolase: tkt, MUN86_13925, MUN86_13940.
Step 12: D-Ribose 5-phosphate <=> D-Ribulose 5-phosphate (R01056, EC 5.3.1.6). Catalysed by ribose 5-phosphate isomerase A: rpiA (MUN86_14640); ribose 5-phosphate isomerase B: rpiB (MUN86_22705).
Step 13: From the product of step 11: D-Xylulose 5-phosphate <=> D-Ribulose 5-phosphate. Reaction R01529. No gene is listed for this step.
Step 14: D-Ribulose 5-phosphate <=> D-Ribulose 1,5-bisphosphate. Reaction R01523. No gene is listed for this step.

Pentose phosphate pathway (Pentose phosphate cycle) (module M00004, partly present)
Step 1: beta-D-Glucose 6-phosphate <=> D-Glucono-1,5-lactone 6-phosphate. beta-D-Glucose 6-phosphate + NADP+ <=> D-Glucono-1,5-lactone 6-phosphate + NADPH + H+ (R02736, EC 1.1.1.363, 1.1.1.49). Catalysed by glucose-6-phosphate 1-dehydrogenase: zwf (MUN86_14630). Alternatively: beta-D-Glucose 6-phosphate + NAD+ <=> D-Glucono-1,5-lactone 6-phosphate + NADH + H+ (R10907, EC 1.1.1.363). Catalysed by glucose-6-phosphate 1-dehydrogenase: zwf.
Step 2: D-Glucono-1,5-lactone 6-phosphate <=> 6-Phospho-D-gluconate. D-Glucono-1,5-lactone 6-phosphate + H2O <=> 6-Phospho-D-gluconate (R02035, EC 3.1.1.31). Catalysed by 6-phosphogluconolactonase: pgl (MUN86_14635); 6-phosphogluconolactonase: MUN86_12490.
Step 3: 6-Phospho-D-gluconate <=> D-Ribulose 5-phosphate. Reaction R01528 or R10221. No gene is listed for this step.
Step 4: D-Ribulose 5-phosphate <=> D-Xylulose 5-phosphate. Reaction R01529. No gene is listed for this step.
Step 5: From the product of step 3: D-Ribulose 5-phosphate <=> D-Ribose 5-phosphate. Reaction R01056 (rpiA, rpiB), as in step 12 of module M00165.
Step 6: D-Ribose 5-phosphate + D-Xylulose 5-phosphate <=> Sedoheptulose 7-phosphate + D-Glyceraldehyde 3-phosphate. Reaction R01641 (tkt, MUN86_13925, MUN86_13940), as in step 11 of module M00165.
Step 7: Sedoheptulose 7-phosphate + D-Glyceraldehyde 3-phosphate <=> D-Erythrose 4-phosphate + D-Fructose 6-phosphate. Reaction R08575 (fsa, MUN86_06845), as in step 9 of module M00165.
Step 8: D-Erythrose 4-phosphate + D-Xylulose 5-phosphate <=> D-Fructose 6-phosphate + D-Glyceraldehyde 3-phosphate. Reaction R01067 (tkt, MUN86_13925, MUN86_13940), as in step 7 of module M00165.
Step 9: D-Fructose 6-phosphate <=> alpha-D-Glucose 6-phosphate. alpha-D-Glucose 6-phosphate <=> D-Fructose 6-phosphate (R13199, EC 5.3.1.9). Catalysed by transaldolase / glucose-6-phosphate isomerase: MUN86_06845.
Step 10: alpha-D-Glucose 6-phosphate <=> beta-D-Glucose 6-phosphate (R02739, EC 5.3.1.9). Catalysed by transaldolase / glucose-6-phosphate isomerase: MUN86_06845.

Reductive citrate cycle (Arnon-Buchanan cycle) (module M00173, partly present)
Step 1: Acetyl-CoA <=> Pyruvate. Reaction R01196 or R10866. No gene is listed for this step.
Step 2: Pyruvate <=> Phosphoenolpyruvate. Reaction R00199 or R00206. No gene is listed for this step.
Step 3: Phosphoenolpyruvate <=> Oxaloacetate. Reaction R00345. No gene is listed for this step.
* Alternative to steps 2-3: Pyruvate <=> Oxaloacetate. ATP + Pyruvate + HCO3- <=> ADP + Orthophosphate + Oxaloacetate (R00344, EC 6.4.1.1). Catalysed by pyruvate carboxylase: MUN86_08300.
Step 4: Oxaloacetate <=> (S)-Malate. (S)-Malate + NAD+ <=> Oxaloacetate + NADH + H+ (R00342, EC 1.1.1.37). Catalysed by malate dehydrogenase: mdh (MUN86_05035).
Step 5: (S)-Malate <=> Fumarate. (S)-Malate <=> Fumarate + H2O (R01082, EC 4.2.1.2). Catalysed by fumarate hydratase, class II: fumC (MUN86_22495).
Step 6: Fumarate <=> Succinate. Quinone + Succinate <=> Hydroquinone + Fumarate (R02164, EC 1.3.5.1). Catalysed by succinate dehydrogenase iron-sulfur subunit: MUN86_06500; succinate dehydrogenase cytochrome b subunit: MUN86_06510, MUN86_28575.
Step 7: Succinate <=> Succinyl-CoA. ATP + Succinate + CoA <=> ADP + Orthophosphate + Succinyl-CoA (R00405, EC 6.2.1.5). Catalysed by succinyl-CoA synthetase alpha subunit: sucD (MUN86_03630); succinyl-CoA synthetase beta subunit: sucC (MUN86_06980).
Step 8: Succinyl-CoA <=> 2-Oxoglutarate. Reaction R01197. No gene is listed for this step.
Step 9: 2-Oxoglutarate <=> Isocitrate. Isocitrate + NADP+ <=> 2-Oxoglutarate + CO2 + NADPH + H+ (R00267, EC 1.1.1.42). Catalysed by isocitrate dehydrogenase: icd (MUN86_03460), MUN86_23585.
Step 10: Isocitrate <=> cis-Aconitate. Isocitrate <=> cis-Aconitate + H2O (R01900, EC 4.2.1.3). Catalysed by aconitate hydratase: MUN86_06560.
Step 11: cis-Aconitate <=> Citrate. Citrate <=> cis-Aconitate + H2O (R01325, EC 4.2.1.3). Catalysed by aconitate hydratase: MUN86_06560.
Step 12: Citrate <=> (3S)-Citryl-CoA. Reaction R01322. No gene is listed for this step.
Step 13: (3S)-Citryl-CoA <=> Oxaloacetate + Acetyl-CoA. Reaction R00354. No gene is listed for this step.

Phenylacetate degradation, phenylaxetate => acetyl-CoA/succinyl-CoA (module M00878, partly present)
Step 1: Phenylacetic acid <=> Phenylacetyl-CoA. Reaction R02539. No gene is listed for this step.
Step 2: Phenylacetyl-CoA <=> 2-(1,2-Epoxy-1,2-dihydrophenyl)acetyl-CoA. Phenylacetyl-CoA + Oxygen + NADPH + H+ <=> 2-(1,2-Epoxy-1,2-dihydrophenyl)acetyl-CoA + H2O + NADP+ (R09838, EC 1.14.13.149). Catalysed by ring-1,2-phenylacetyl-CoA epoxidase subunit PaaA: paaA (MUN86_04600); ring-1,2-phenylacetyl-CoA epoxidase subunit PaaB: paaB (MUN86_04595); ring-1,2-phenylacetyl-CoA epoxidase subunit PaaC: paaC (MUN86_04590); ring-1,2-phenylacetyl-CoA epoxidase subunit PaaD: paaJ (MUN86_04585); ring-1,2-phenylacetyl-CoA epoxidase subunit PaaE: MUN86_04605, MUN86_15075.
Step 3: 2-(1,2-Epoxy-1,2-dihydrophenyl)acetyl-CoA <=> 2-Oxepin-2(3H)-ylideneacetyl-CoA (R09837, EC 5.3.3.18). Catalysed by 2-(1,2-epoxy-1,2-dihydrophenyl)acetyl-CoA isomerase: paaG (MUN86_04580).
Step 4: 2-Oxepin-2(3H)-ylideneacetyl-CoA <=> 3-Oxo-5,6-dehydrosuberyl-CoA semialdehyde. 2-Oxepin-2(3H)-ylideneacetyl-CoA + H2O <=> 3-Oxo-5,6-dehydrosuberyl-CoA semialdehyde (R09836, EC 3.3.2.12). Catalysed by oxepin-CoA hydrolase / 3-oxo-5,6-dehydrosuberyl-CoA semialdehyde dehydrogenase: paaZ (MUN86_04570).
Step 5: 3-Oxo-5,6-dehydrosuberyl-CoA semialdehyde <=> 3-Oxo-5,6-dehydrosuberyl-CoA. 3-Oxo-5,6-dehydrosuberyl-CoA semialdehyde + NADP+ + H2O <=> 3-Oxo-5,6-dehydrosuberyl-CoA + NADPH + H+ (R09820, EC 1.2.1.91). Catalysed by oxepin-CoA hydrolase / 3-oxo-5,6-dehydrosuberyl-CoA semialdehyde dehydrogenase: paaZ.
Step 6: 3-Oxo-5,6-dehydrosuberyl-CoA <=> 5-Carboxy-2-pentenoyl-CoA. 3-Oxo-5,6-dehydrosuberyl-CoA + CoA <=> 5-Carboxy-2-pentenoyl-CoA + Acetyl-CoA (R09839, EC 2.3.1.223). Catalysed by 2-(1,2-epoxy-1,2-dihydrophenyl)acetyl-CoA isomerase: paaG.
Step 7: 5-Carboxy-2-pentenoyl-CoA <=> (3S)-3-Hydroxyadipyl-CoA. Reaction R06942. No gene is listed for this step.
Step 8: (3S)-3-Hydroxyadipyl-CoA <=> 3-Oxoadipyl-CoA. (3S)-3-Hydroxyadipyl-CoA + NAD+ <=> 3-Oxoadipyl-CoA + NADH + H+ (R06941, EC 1.1.1.157). Catalysed by 3-hydroxybutyryl-CoA dehydrogenase: MUN86_04575, MUN86_10740, MUN86_23105.
Step 9: 3-Oxoadipyl-CoA <=> Succinyl-CoA. Succinyl-CoA + Acetyl-CoA <=> CoA + 3-Oxoadipyl-CoA (R00829, EC 2.3.1.16). Catalysed by acetyl-CoA acyltransferase: MUN86_02160.

Galacturonate degradation, bacteria, galacturonate => pyruvate + glyceraldehyde-3P (module M00631, partly present)
Step 1: D-Galacturonate <=> D-Tagaturonate (R01983, EC 5.3.1.12). Catalysed by glucuronate isomerase: uxaC (MUN86_07480).
Step 2: D-Tagaturonate <=> D-Altronate. D-Altronate + NAD+ <=> D-Tagaturonate + NADH + H+ (R02555, EC 1.1.1.58). Catalysed by tagaturonate reductase: MUN86_07470.
Step 3: D-Altronate <=> 2-Dehydro-3-deoxy-D-gluconate. Reaction R01540. No gene is listed for this step.
Step 4: 2-Dehydro-3-deoxy-D-gluconate <=> 2-Dehydro-3-deoxy-6-phospho-D-gluconate. ATP + 2-Dehydro-3-deoxy-D-gluconate <=> ADP + 2-Dehydro-3-deoxy-6-phospho-D-gluconate (R01541, EC 2.7.1.45). Catalysed by 2-dehydro-3-deoxygluconokinase: MUN86_07490.
Step 5: 2-Dehydro-3-deoxy-6-phospho-D-gluconate <=> Pyruvate + D-Glyceraldehyde 3-phosphate. 2-Dehydro-3-deoxy-6-phospho-D-gluconate <=> D-Glyceraldehyde 3-phosphate + Pyruvate (R05605, EC 4.1.2.14). Catalysed by 2-dehydro-3-deoxyphosphogluconate aldolase / (4S)-4-hydroxy-2-oxoglutarate aldolase: MUN86_07495, MUN86_23680.

Coenzyme M biosynthesis (module M00358, partly present)
Step 1: Phosphoenolpyruvate <=> (2R)-O-Phospho-3-sulfolactate. (2R)-O-Phospho-3-sulfolactate <=> Sulfite + Phosphoenolpyruvate (R07476, EC 4.4.1.19). Catalysed by phosphosulfolactate synthase: MUN86_19885.
Step 2: (2R)-O-Phospho-3-sulfolactate <=> (2R)-3-Sulfolactate. (2R)-O-Phospho-3-sulfolactate + H2O <=> (2R)-3-Sulfolactate + Orthophosphate (R05789, EC 3.1.3.71). Catalysed by 2-phosphosulfolactate phosphatase: MUN86_17230.
Step 3: (2R)-3-Sulfolactate <=> 3-Sulfopyruvate. (2R)-3-Sulfolactate + NAD+ <=> 3-Sulfopyruvate + NADH + H+ (R07136, EC 1.1.1.37). Catalysed by malate dehydrogenase: mdh.
Step 4: 3-Sulfopyruvate <=> Sulfoacetaldehyde. Reaction R05774. No gene is listed for this step.
Step 5: Sulfoacetaldehyde <=> Coenzyme M. Reaction R09153. No gene is listed for this step.

Assimilatory sulfate reduction, sulfate => H2S (module M00176, partly present)
Step 1: Sulfate <=> Adenylyl sulfate. ATP + Sulfate <=> Diphosphate + Adenylyl sulfate (R00529, EC 2.7.7.4). Catalysed by sulfate adenylyltransferase subunit 1: MUN86_08720; sulfate adenylyltransferase subunit 2: MUN86_08725.
Step 2: Adenylyl sulfate <=> 3'-Phosphoadenylyl sulfate. Reaction R00509. No gene is listed for this step.
Step 3: 3'-Phosphoadenylyl sulfate <=> Sulfite. Thioredoxin + 3'-Phosphoadenylyl sulfate <=> Thioredoxin disulfide + Sulfite + Adenosine 3',5'-bisphosphate (R02021, EC 1.8.4.8). Catalysed by phosphoadenosine phosphosulfate reductase: MUN86_08730.
Step 4: Sulfite <=> Hydrogen sulfide. Hydrogen sulfide + 3 NADP+ + 3 H2O <=> Sulfite + 3 NADPH + 3 H+ (R00858, EC 1.8.1.2). Catalysed by sulfite reductase (NADPH) flavoprotein alpha-component: MUN86_08710; sulfite reductase (NADPH) hemoprotein beta-component: MUN86_08685.

Assimilatory nitrate reduction, nitrate => ammonia (module M00531, partly present)
Step 1: Nitrate <=> Nitrite. Nitrite + H2O + 2 Oxidized ferredoxin <=> Nitrate + 2 Reduced ferredoxin (R00791, EC 1.7.7.2). Catalysed by ferredoxin-nitrate reductase: MUN86_23550.
Step 2: Nitrite <=> Ammonia. Ammonia + 3 NAD+ + 2 H2O <=> Nitrite + 3 NADH + 3 H+ (R00787, EC 1.7.1.15, 1.7.1.4). Catalysed by nitrite reductase (NADH) small subunit: nirD (MUN86_23540); nitrite reductase [NAD(P)H] large subunit: MUN86_09760. Alternatively: Ammonia + 3 NADP+ + 2 H2O <=> Nitrite + 3 NADPH + 3 H+ (R00789, EC 1.7.1.4). Catalysed by nitrite reductase [NAD(P)H] large subunit: MUN86_09760.

Further reactions
* Acetyl-CoA <=> Malonyl-CoA. ATP + Acetyl-CoA + HCO3- <=> ADP + Orthophosphate + Malonyl-CoA (R00742, EC 6.4.1.2). Catalysed by acetyl-CoA carboxylase, biotin carboxylase subunit: accC (MUN86_09520), accC (MUN86_11145); acetyl-CoA carboxylase carboxyl transferase subunit alpha: MUN86_12775; acetyl-CoA carboxylase carboxyl transferase subunit beta: accD (MUN86_18110); acetyl-CoA carboxylase biotin carboxyl carrier protein: accB (MUN86_09525).
* Propanoyl-CoA <=> (S)-Methylmalonyl-CoA. ATP + Propanoyl-CoA + HCO3- <=> ADP + Orthophosphate + (S)-Methylmalonyl-CoA (R01859, EC 6.4.1.3). Catalysed by propionyl-CoA carboxylase beta subunit: MUN86_05375.
* (R)-Methylmalonyl-CoA <=> Succinyl-CoA (R00833, EC 5.4.99.2). Catalysed by methylmalonyl-CoA mutase: MUN86_17435, scpA (MUN86_17440).
* Acetoacetyl-CoA <=> Acetyl-CoA. 2 Acetyl-CoA <=> CoA + Acetoacetyl-CoA (R00238, EC 2.3.1.16, 2.3.1.9). Catalysed by acetyl-CoA C-acetyltransferase: MUN86_09325; acetyl-CoA acyltransferase: MUN86_02160.
* 2-Hydroxymuconate <=> gamma-Oxalocrotonate (R03966, EC 5.3.2.6). Catalysed by 4-oxalocrotonate tautomerase: MUN86_26545.
* 2-Hydroxy-5-methyl-cis,cis-muconate <=> 2-Oxo-5-methyl-cis-muconate (R05389, EC 5.3.2.6). Catalysed by 4-oxalocrotonate tautomerase: MUN86_26545.
* Oxaloacetate + Acetyl-CoA <=> Citrate. Citrate + CoA <=> Acetyl-CoA + H2O + Oxaloacetate (R00351, EC 2.3.3.1). Catalysed by citrate synthase: MUN86_10695.
* Isocitrate <=> Oxalosuccinate. Isocitrate + NADP+ <=> Oxalosuccinate + NADPH + H+ (R01899, EC 1.1.1.42). Catalysed by isocitrate dehydrogenase: icd, MUN86_23585.
* Oxalosuccinate <=> 2-Oxoglutarate. Oxalosuccinate <=> 2-Oxoglutarate + CO2 (R00268, EC 1.1.1.42). Catalysed by isocitrate dehydrogenase: icd, MUN86_23585.
* 2-Oxoglutarate <=> L-Glutamate. L-Glutamate + NADP+ + H2O <=> 2-Oxoglutarate + Ammonia + NADPH + H+ (R00248, EC 1.4.1.13). Catalysed by glutamate synthase (NADPH) small chain: MUN86_09315.
* Glutaryl-CoA <=> Crotonoyl-CoA. Glutaryl-CoA + Electron-transferring flavoprotein <=> Crotonoyl-CoA + Reduced electron-transferring flavoprotein + CO2 (R02488, EC 1.3.8.6). Catalysed by glutaryl-CoA dehydrogenase: MUN86_18655.
* Glycine <=> L-Serine. 5,10-Methylenetetrahydrofolate + Glycine + H2O <=> Tetrahydrofolate + L-Serine (R00945, EC 2.1.2.1). Catalysed by glycine hydroxymethyltransferase: MUN86_22695.
* D-Glycerate <=> 2-Phospho-D-glycerate. D-Glycerate + ATP <=> 2-Phospho-D-glycerate + ADP (R08572, EC 2.7.1.165). Catalysed by glycerate 2-kinase: MUN86_19745.
* 2-Phospho-D-glycerate <=> Phosphoenolpyruvate. 2-Phospho-D-glycerate <=> Phosphoenolpyruvate + H2O (R00658, EC 4.2.1.11). Catalysed by enolase 1/2/3: eno (MUN86_19215).
* 10-Formyltetrahydrofolate <=> 5,10-Methenyltetrahydrofolate. 5,10-Methenyltetrahydrofolate + H2O <=> 10-Formyltetrahydrofolate + H+ (R01655, EC 3.5.4.9). Catalysed by methylenetetrahydrofolate dehydrogenase (NADP+) / methenyltetrahydrofolate cyclohydrolase: MUN86_10670.
* 5,10-Methenyltetrahydrofolate <=> 5,10-Methylenetetrahydrofolate. 5,10-Methylenetetrahydrofolate + NADP+ <=> 5,10-Methenyltetrahydrofolate + NADPH (R01220, EC 1.5.1.5). Catalysed by methylenetetrahydrofolate dehydrogenase (NADP+) / methenyltetrahydrofolate cyclohydrolase: MUN86_10670.
* 5,10-Methylenetetrahydrofolate <=> 5-Methyltetrahydrofolate. 5-Methyltetrahydrofolate + NAD+ <=> 5,10-Methylenetetrahydrofolate + NADH + H+ (R07168, EC 1.5.1.54). Catalysed by methylenetetrahydrofolate reductase (NADH): metF (MUN86_00010).
* Nicotinate <=> 6-Hydroxynicotinate. Nicotinate + H2O + 2 Ferricytochrome <=> 6-Hydroxynicotinate + 2 Ferrocytochrome + 2 H+ (R09473, EC 1.17.2.1). Catalysed by nicotinate dehydrogenase subunit A: MUN86_13120; nicotinate dehydrogenase subunit B: MUN86_13125.
* L-Aspartate <=> 4-Phospho-L-aspartate. ATP + L-Aspartate <=> ADP + 4-Phospho-L-aspartate (R00480, EC 2.7.2.4). Catalysed by aspartate kinase: MUN86_05815, MUN86_07215; bifunctional aspartokinase / homoserine dehydrogenase 1: thrA (MUN86_22375).
* 4-Phospho-L-aspartate <=> L-Aspartate 4-semialdehyde. L-Aspartate 4-semialdehyde + Orthophosphate + NADP+ <=> 4-Phospho-L-aspartate + NADPH + H+ (R02291, EC 1.2.1.11). Catalysed by aspartate-semialdehyde dehydrogenase: MUN86_20015.
* L-Ribulose 5-phosphate <=> D-Xylulose 5-phosphate (R05850, EC 5.1.3.4). Catalysed by L-ribulose-5-phosphate 4-epimerase: MUN86_06730.
* D-Fructose 6-phosphate <=> D-Fructose 1,6-bisphosphate. ATP + D-Fructose 6-phosphate <=> ADP + D-Fructose 1,6-bisphosphate (R00756, EC 2.7.1.11). Catalysed by 6-phosphofructokinase 2: MUN86_03305.
* Oxaloacetate <=> Phosphoenolpyruvate. ATP + Oxaloacetate <=> ADP + Phosphoenolpyruvate + CO2 (R00341, EC 4.1.1.49). Catalysed by phosphoenolpyruvate carboxykinase (ATP): pckA (MUN86_12730).
* (S)-Malate <=> Pyruvate + CO2. (S)-Malate + NADP+ <=> Pyruvate + CO2 + NADPH + H+ (R00216, EC 1.1.1.40). Catalysed by malate dehydrogenase (oxaloacetate-decarboxylating)(NADP+): MUN86_20600.
* 3-(Methylthio)propanoate <=> 3-(Methylthio)propanoyl-CoA. ATP + 3-(Methylthio)propanoate + CoA <=> AMP + Diphosphate + 3-(Methylthio)propanoyl-CoA (R10820, EC 6.2.1.44). Catalysed by 3-(methylthio)propionyl---CoA ligase: MUN86_16395.
* (Z)-But-2-ene-1,2,3-tricarboxylate <=> (2S,3R)-3-Hydroxybutane-1,2,3-tricarboxylate. (2S,3R)-3-Hydroxybutane-1,2,3-tricarboxylate <=> (Z)-But-2-ene-1,2,3-tricarboxylate + H2O (R04425, EC 4.2.1.99). Catalysed by aconitate hydratase A / 2-methylisocitrate dehydratase: MUN86_06560.
* (S)-Malate <=> Oxaloacetate. (S)-Malate + Quinone <=> Oxaloacetate + Hydroquinone (R00361, EC 1.1.5.4). Catalysed by malate dehydrogenase (quinone): MUN86_07395.
* Acetaldehyde <=> Acetate. Acetaldehyde + NADP+ + H2O <=> Acetate + NADPH + H+ (R00711, EC 1.2.1.-). Catalysed by aldehyde dehydrogenase: MUN86_03900.
* Fumarate + Acetoacetate <=> 4-Fumarylacetoacetate. Acetoacetate + Fumarate <=> 4-Fumarylacetoacetate + H2O (R01364, EC 3.7.1.2). Catalysed by fumarylacetoacetase: fahA (MUN86_10175).
* Pyruvate <=> Phosphoenolpyruvate. ATP + Pyruvate <=> ADP + Phosphoenolpyruvate (R00200, EC 2.7.1.40). Catalysed by pyruvate kinase: pyk (MUN86_04345).
* Pyruvate <=> Acetyl-CoA. Pyruvate + CoA + NAD+ <=> Acetyl-CoA + CO2 + NADH + H+ (R00209, EC 1.2.1.104). Catalysed by pyruvate dehydrogenase E1 component subunit alpha: pdhA (MUN86_22980); pyruvate dehydrogenase E1 component subunit beta: MUN86_09190; dihydrolipoyl dehydrogenase: lpdA (MUN86_00980), lpdA (MUN86_05975); pyruvate dehydrogenase E2 component (dihydrolipoyllysine-residue acetyltransferase): MUN86_15720.
* (S)-3-Hydroxybutanoyl-CoA <=> Acetoacetyl-CoA. (S)-3-Hydroxybutanoyl-CoA + NADP+ <=> Acetoacetyl-CoA + NADPH + H+ (R01976, EC 1.1.1.157). Catalysed by 3-hydroxybutyryl-CoA dehydrogenase: MUN86_04575, MUN86_10740, MUN86_23105.
* L-Glutamate <=> L-Glutamine. 2 L-Glutamate + NADP+ <=> L-Glutamine + 2-Oxoglutarate + NADPH + H+ (R00114, EC 1.4.1.13). Catalysed by glutamate synthase (NADPH) small chain: MUN86_09315.
